Starch and sucrose metabolism in Pseudomonas putida KT2440
Subsystem of cdm-EX_zn2_e1-no_metals_zincContext_Model (extrevaro/e-merlin), a genome-scale metabolic model of Pseudomonas putida KT2440. It holds 8 reactions and 6 genes.
The model file names no subsystems; reactions are grouped by the subsystem or pathway that their identifiers have in BiGG, VMH, KEGG or MetaCyc, so a group may be only a fragment of its pathway.

- 4 ADPglucose C16H23N5O15P2 -> 4 ADP C10H12N5O10P2 + 4 H+ + Glycogen 4 units linear glucan in the cytosol. Glycogen synthase  ADPGlc   4 units, encoded by PP_4050.
- Glycogen 4 units linear glucan -> Branching glycogen 4 units in the cytosol. 1 4 alpha glucan branching enzyme  glyg4n   bglyg4n, encoded by PP_4058.
- Branching glycogen 4 units + 4 Phosphate -> 4 D-Glucose 1-phosphate in the cytosol. Glycogen phosphorylase  4 units, encoded by PP_5041.
- Branching glycogen 4 units -> Glycogen 4 units linear glucan in the cytosol. Glycogen debranching enzyme  bglyg4n   glyg4n, encoded by PP_4055.
- Glycogen 4 units linear glucan + 4 Phosphate -> 4 D-Glucose 1-phosphate in the cytosol. Glycogen phosphorylase  4 units, encoded by PP_5041.
- Branching glycogen 4 units + H2O -> Maltotetraose in the cytosol. Isoamylase, encoded by PP_4055.
- ATP C10H12N5O13P3 + Maltose C12H22O11 -> ADP C10H12N5O10P2 + H+ + Alpha-maltose 1-phosphate in the cytosol. RXN-12960, encoded by PP_4059.
- 2 Alpha-maltose 1-phosphate -> Glycogen 4 units linear glucan + 2 Phosphate in the cytosol. Maltosyltransferase  4 units specific, encoded by PP_4060.

Genes: PP_4058, PP_5041, PP_4050, PP_4055, PP_4059, PP_4060